One subsystem of Mada85 (Talon-Jost/SynCom), a genome-scale metabolic model of an organism or community that the file does not name: 19 reactions and 2 genes.

reaction | equation | compartment | EC | gene rule | PMID
Succinyl-CoA:acetyl-CoA C-acyltransferase | CoA + 3-Oxoadipyl-CoA → Acetyl-CoA + Succinyl-CoA | cytosol | 2.3.1.9, 2.3.1.16 | gnl_DSMZ_unitig_0_quiver_consensus_1499749_1501008 or gnl_DSMZ_unitig_0_quiver_consensus_2292460_2293506 | -
acetyl-CoA:propanoyl-CoA 2-C-acetyltransferase | Acetyl-CoA + Propionyl-CoA ⇌ CoA + 2-Methylacetoacetyl-CoA | cytosol | 2.3.1.9, 2.3.1.16 | gnl_DSMZ_unitig_0_quiver_consensus_1499749_1501008 or gnl_DSMZ_unitig_0_quiver_consensus_2292460_2293506 | -
butanoyl-CoA:acetyl-CoA C-butanoyltransferase | Acetyl-CoA + Butyryl-CoA ⇌ CoA + 3-Oxohexanoyl-CoA | cytosol | 2.3.1.9, 2.3.1.16 | gnl_DSMZ_unitig_0_quiver_consensus_1499749_1501008 or gnl_DSMZ_unitig_0_quiver_consensus_2292460_2293506 | -
Octanoyl-CoA:acetyl-CoA C-acyltransferase | Acetyl-CoA + Octanoyl-CoA ⇌ CoA + 3-Oxodecanoyl-CoA | cytosol | 2.3.1.9, 2.3.1.16 | gnl_DSMZ_unitig_0_quiver_consensus_1499749_1501008 or gnl_DSMZ_unitig_0_quiver_consensus_2292460_2293506 | -
myristoyl-CoA:acetylCoA C-myristoyltransferase | Acetyl-CoA + Myristoyl-CoA ⇌ CoA + 3-Oxopalmitoyl-CoA | cytosol | 2.3.1.9, 2.3.1.16 | gnl_DSMZ_unitig_0_quiver_consensus_1499749_1501008 or gnl_DSMZ_unitig_0_quiver_consensus_2292460_2293506 | -
Decanoyl-CoA:acetyl-CoA C-acyltransferase | Acetyl-CoA + Decanoyl-CoA ⇌ CoA + 3-Oxododecanoyl-CoA | cytosol | 2.3.1.9, 2.3.1.16 | gnl_DSMZ_unitig_0_quiver_consensus_1499749_1501008 or gnl_DSMZ_unitig_0_quiver_consensus_2292460_2293506 | -
Hexanoyl-CoA:acetyl-CoA C-acyltransferase | Acetyl-CoA + Hexanoyl-CoA ⇌ CoA + 3-Oxooctanoyl-CoA | cytosol | 2.3.1.9, 2.3.1.16 | gnl_DSMZ_unitig_0_quiver_consensus_1499749_1501008 or gnl_DSMZ_unitig_0_quiver_consensus_2292460_2293506 | -
rxn03796 | CoA + Benzoyl acetyl-CoA ⇌ H+ + Acetyl-CoA + Benzoyl-CoA | cytosol | 2.3.1.9, 2.3.1.16 | gnl_DSMZ_unitig_0_quiver_consensus_1499749_1501008 or gnl_DSMZ_unitig_0_quiver_consensus_2292460_2293506 | -
Acyl-CoA:acetyl-CoA C-acyltransferase | Acetyl-CoA + Acyl-CoA ⇌ CoA + 3-Oxoacyl-CoA | cytosol | 2.3.1.9, 2.3.1.16 | gnl_DSMZ_unitig_0_quiver_consensus_1499749_1501008 or gnl_DSMZ_unitig_0_quiver_consensus_2292460_2293506 | -
Lauroyl-CoA:acetyl-CoA C-acyltransferase | Acetyl-CoA + Lauroyl-CoA ⇌ CoA + 3-Oxotetradecanoyl-CoA | cytosol | 2.3.1.9, 2.3.1.16 | gnl_DSMZ_unitig_0_quiver_consensus_1499749_1501008 or gnl_DSMZ_unitig_0_quiver_consensus_2292460_2293506 | -
rxn07681 | Acetyl-CoA + OPC6-CoA ⇌ CoA + 3-Oxo-OPC8-CoA | cytosol | 2.3.1.9, 2.3.1.16 | gnl_DSMZ_unitig_0_quiver_consensus_1499749_1501008 or gnl_DSMZ_unitig_0_quiver_consensus_2292460_2293506 | -
rxn07685 | Acetyl-CoA + OPC4-CoA ⇌ CoA + 3-Oxo-OPC6-CoA | cytosol | 2.3.1.9, 2.3.1.16 | gnl_DSMZ_unitig_0_quiver_consensus_1499749_1501008 or gnl_DSMZ_unitig_0_quiver_consensus_2292460_2293506 | -
rxn07689 | Acetyl-CoA + (+)-7-Isojasmonic acid CoA ⇌ CoA + 3-Oxo-OPC4-CoA | cytosol | 2.3.1.9, 2.3.1.16 | gnl_DSMZ_unitig_0_quiver_consensus_1499749_1501008 or gnl_DSMZ_unitig_0_quiver_consensus_2292460_2293506 | -
rxn07727 | Acetyl-CoA + (4Z,7Z,10Z,13Z,16Z,19Z)-Docosahexaenoyl-CoA ⇌ CoA + (6Z,9Z,12Z,15Z,18Z,21Z)-3-Oxotetracosahexa-6,9,12,15,18,21-enoyl-CoA | cytosol | 2.3.1.9, 2.3.1.16 | gnl_DSMZ_unitig_0_quiver_consensus_1499749_1501008 or gnl_DSMZ_unitig_0_quiver_consensus_2292460_2293506 | -
rxn07743 | Acetyl-CoA + (4Z,7Z,10Z,13Z,16Z)-Docosapentaenoyl-CoA ⇌ CoA + (6Z,9Z,12Z,15Z,18Z)-3-Oxotetracosapenta-6,9,12,15,18-enoyl-CoA | cytosol | 2.3.1.9, 2.3.1.16 | gnl_DSMZ_unitig_0_quiver_consensus_1499749_1501008 or gnl_DSMZ_unitig_0_quiver_consensus_2292460_2293506 | -
7-methyl-3-oxo-6-octenoyl-CoA:acetyl-CoA C-acyltransferase | CoA + 7-Methyl-3-oxo-6-octenoyl-CoA ⇌ Acetyl-CoA + 5-Methylhex-4-enoyl-CoA | cytosol | 2.3.1.9, 2.3.1.16 | gnl_DSMZ_unitig_0_quiver_consensus_1499749_1501008 or gnl_DSMZ_unitig_0_quiver_consensus_2292460_2293506 | -
3-methylcrotonyl-CoA:acetyl-CoA C-acyltransferase | CoA + 5-Methyl-3-oxo-4-hexenoyl-CoA ⇌ H+ + Acetyl-CoA + Dimethylacryloyl-CoA | cytosol | 2.3.1.9, 2.3.1.16 | gnl_DSMZ_unitig_0_quiver_consensus_1499749_1501008 or gnl_DSMZ_unitig_0_quiver_consensus_2292460_2293506 | -
acetyl-CoA C-acyltransferase, putative / 3-ketoacyl-CoA thiolase, putative | CoA + 3alpha,7alpha-Dihydroxy-5beta-24-oxocholestanoyl-CoA → Propionyl-CoA + Chenodeoxyglycocholoyl-CoA | cytosol | 2.3.1.9, 2.3.1.16 | gnl_DSMZ_unitig_0_quiver_consensus_1499749_1501008 or gnl_DSMZ_unitig_0_quiver_consensus_2292460_2293506 | -
3-ketoacyl-CoA thiolase | CoA + 3-Oxostearoyl-CoA → H+ + Acetyl-CoA + Palmitoyl-CoA | cytosol | 2.3.1.9, 2.3.1.16 | gnl_DSMZ_unitig_0_quiver_consensus_1499749_1501008 or gnl_DSMZ_unitig_0_quiver_consensus_2292460_2293506 | -

Subsystem: ethylbenzene degradation (anaerobic)